A KEGG organism pathway
Organism: Francisella philomiragia O#319-029 (Prokaryotes > Bacteria > other Gammaproteobacteria > Francisella)
The steps and any description are KEGG's general ones. This genome's genes are matched to them by orthology.

Reaction sequence 1 (genes listed for only part of it)
Step 1: GTP => Formamidopyrimidine nucleoside triphosphate. GTP + H2O <=> Formamidopyrimidine nucleoside triphosphate (R00428, EC 3.5.4.16). Catalysed by GTP cyclohydrolase IA: folE (BF30_40).
Step 2: Formamidopyrimidine nucleoside triphosphate => 2,5-Diaminopyrimidine nucleoside triphosphate. Formamidopyrimidine nucleoside triphosphate + H2O <=> 2,5-Diaminopyrimidine nucleoside triphosphate + Formate (R05046, EC 3.5.4.16). Catalysed by GTP cyclohydrolase IA: folE.
Step 3: 2,5-Diaminopyrimidine nucleoside triphosphate <=> 2,5-Diamino-6-(5'-triphosphoryl-3',4'-trihydroxy-2'-oxopentyl)-amino-4-oxopyrimidine (R05048, EC 3.5.4.16). Catalysed by GTP cyclohydrolase IA: folE.
Step 4: 2,5-Diamino-6-(5'-triphosphoryl-3',4'-trihydroxy-2'-oxopentyl)-amino-4-oxopyrimidine => 7,8-Dihydroneopterin 3'-triphosphate. 7,8-Dihydroneopterin 3'-triphosphate + H2O <=> 2,5-Diamino-6-(5'-triphosphoryl-3',4'-trihydroxy-2'-oxopentyl)-amino-4-oxopyrimidine (R04639, EC 3.5.4.16). Catalysed by GTP cyclohydrolase IA: folE.
Step 5: 7,8-Dihydroneopterin 3'-triphosphate => Dihydroneopterin phosphate. Reaction R04638. No gene is listed for this step.
Step 6: Dihydroneopterin phosphate => 7,8-Dihydroneopterin. Reaction R04621. No gene is listed for this step.
Step 7: 7,8-Dihydroneopterin => 6-(Hydroxymethyl)-7,8-dihydropterin. 7,8-Dihydroneopterin <=> Glycolaldehyde + 6-(Hydroxymethyl)-7,8-dihydropterin (R03504, EC 4.1.2.25). Catalysed by 7,8-dihydroneopterin aldolase/epimerase/oxygenase: BF30_50.
Step 8: 6-(Hydroxymethyl)-7,8-dihydropterin => 6-Hydroxymethyl-7,8-dihydropterin diphosphate. ATP + 6-(Hydroxymethyl)-7,8-dihydropterin <=> AMP + 6-Hydroxymethyl-7,8-dihydropterin diphosphate (R03503, EC 2.7.6.3). Catalysed by 2-amino-4-hydroxy-6-hydroxymethyldihydropteridine diphosphokinase / dihydropteroate synthase: folK (BF30_51).
Step 9: From the product of step 7: 6-(Hydroxymethyl)-7,8-dihydropterin => Dihydropteroate. 6-(Hydroxymethyl)-7,8-dihydropterin + 4-Aminobenzoate <=> Dihydropteroate + H2O (R03066, EC 2.5.1.15). Catalysed by 2-amino-4-hydroxy-6-hydroxymethyldihydropteridine diphosphokinase / dihydropteroate synthase: folK.
Step 10: From the product of step 8: 6-Hydroxymethyl-7,8-dihydropterin diphosphate => Dihydropteroate. 6-Hydroxymethyl-7,8-dihydropterin diphosphate + 4-Aminobenzoate <=> Diphosphate + Dihydropteroate (R03067, EC 2.5.1.15). Catalysed by 2-amino-4-hydroxy-6-hydroxymethyldihydropteridine diphosphokinase / dihydropteroate synthase: folK.
Step 11: Dihydropteroate => Dihydrofolate. ATP + Dihydropteroate + L-Glutamate <=> ADP + Orthophosphate + Dihydrofolate (R02237, EC 6.3.2.12, 6.3.2.17). Catalysed by dihydrofolate synthase / folylpolyglutamate synthase: folC (BF30_746).
Step 12: Dihydrofolate <=> Tetrahydrofolate. Tetrahydrofolate + NAD+ <=> Dihydrofolate + NADH + H+ (R00936, EC 1.5.1.3). Catalysed by dihydrofolate reductase: dfrA (BF30_801). Alternatively: Tetrahydrofolate + NADP+ <=> Dihydrofolate + NADPH + H+ (R00939, EC 1.5.1.3). Catalysed by dihydrofolate reductase: dfrA.

Further reactions
  GTP => 2,5-Diamino-6-(5-phospho-D-ribosylamino)pyrimidin-4(3H)-one. GTP + 4 H2O <=> Formate + 2,5-Diamino-6-(5-phospho-D-ribosylamino)pyrimidin-4(3H)-one + 2 Orthophosphate (R00425, EC 3.5.4.25). Catalysed by 3,4-dihydroxy 2-butanone 4-phosphate synthase / GTP cyclohydrolase II: ribB (BF30_924).
  7,8-Dihydroneopterin => 7,8-Dihydroxanthopterin. 7,8-Dihydroneopterin + Oxygen <=> 7,8-Dihydroxanthopterin + Formate + Glycolaldehyde (R11037, EC 1.13.11.81). Catalysed by 7,8-dihydroneopterin aldolase/epimerase/oxygenase: BF30_50.
  7,8-Dihydroneopterin <=> 7,8-Dihydromonapterin (R11073, EC 5.1.99.8). Catalysed by 7,8-dihydroneopterin aldolase/epimerase/oxygenase: BF30_50.
  Dihydrofolate <=> Folate. Dihydrofolate + NAD+ <=> Folate + NADH + H+ (R02235, EC 1.5.1.3). Catalysed by dihydrofolate reductase: dfrA.
  Folate => Tetrahydrofolate. Tetrahydrofolate + 2 NAD+ <=> Folate + 2 NADH + 2 H+ (R00937, EC 1.5.1.3). Catalysed by dihydrofolate reductase: dfrA.
  Tetrahydrofolate <=> THF-L-glutamate. ATP + Tetrahydrofolate + L-Glutamate <=> ADP + Orthophosphate + THF-L-glutamate (R00942, EC 6.3.2.17). Catalysed by dihydrofolate synthase / folylpolyglutamate synthase: folC.
  Folate => Tetrahydrofolate. Tetrahydrofolate + 2 NADP+ <=> Folate + 2 NADPH + 2 H+ (R00940, EC 1.5.1.3). Catalysed by dihydrofolate reductase: dfrA.
  Dihydrofolate <=> Folate. Dihydrofolate + NADP+ <=> Folate + NADPH + H+ (R02236, EC 1.5.1.3). Catalysed by dihydrofolate reductase: dfrA.
  7,8-Dihydrobiopterin => Tetrahydrobiopterin. Tetrahydrobiopterin + NADP+ <=> 7,8-Dihydrobiopterin + NADPH + H+ (R11765, EC 1.5.1.3). Catalysed by dihydrofolate reductase: dfrA.
  Chorismate => 4-Amino-4-deoxychorismate. Chorismate + L-Glutamine <=> 4-Amino-4-deoxychorismate + L-Glutamate (R01716, EC 2.6.1.85). Catalysed by para-aminobenzoate synthetase / 4-amino-4-deoxychorismate lyase: pabB (BF30_48).
  4-Amino-4-deoxychorismate => 4-Aminobenzoate. 4-Amino-4-deoxychorismate <=> 4-Aminobenzoate + Pyruvate (R05553, EC 4.1.3.38). Catalysed by para-aminobenzoate synthetase / 4-amino-4-deoxychorismate lyase: pabB.
  THF-polyglutamate <=> THF-polyglutamate. ATP + THF-polyglutamate(n) + L-Glutamate <=> ADP + Orthophosphate + THF-polyglutamate(n+1) (R04241, EC 6.3.2.17). Catalysed by dihydrofolate synthase / folylpolyglutamate synthase: folC.

This pathway is Folate biosynthesis - Francisella philomiragia O#319-029.
KEGG pathway fpi00790
Class: Metabolism > Metabolism of cofactors and vitamins
